Nitrogen metabolism in Blautia sp. 2789STDY5608796 & sp. 2789STDY5608848 (metagenomic species pangenome msp_1038)
Subsystem of Gut microbiome atlas model msp_1038, a genome-scale metabolic model of Blautia sp. 2789STDY5608796 & sp. 2789STDY5608848 (metagenomic species pangenome msp_1038). It holds 4 reactions.
The model file names no subsystems; reactions are grouped by the subsystem or pathway that their identifiers have in BiGG, VMH, KEGG or MetaCyc, so a group may be only a fragment of its pathway.

1. Ammonia:(acceptor) oxidoreductase, EC 1.7.1.10, 1.7.99.1
   NADH + 2 H+ + Hydroxylamine -> H2O + NAD + NH3  (cytosol)

2. ATP:carbamate phosphotransferase, EC 2.7.2.2
   ADP + Carbamoylphosphate -> ATP + H+ + Carbamate  (cytosol)

3. carbamate hydro-lyase, EC 4.2.1.104
   2 H+ + Carbamate <-> CO2 + NH3  (cytosol)

4. Cyanate C-N-lyase, EC 4.2.1.104
   H+ + H2CO3 + Cyanate -> CO2 + Carbamate  (cytosol)